Cardiolipin Biosynthesis CL(12:0/i-12:0/15:0/i-15:0) (SMP0267086)

Organism: Mus musculus
Category: Metabolite Pathway / Metabolic

Summary
Cardiolipin (CL) is an important component of the inner mitochondrial membrane where it constitutes about 20% of the total lipid composition. It is essential for the optimal function of numerous enzymes that are involved in mitochondrial energy metabolism (Wikipedia). Cardiolipin biosynthesis occurs mainly in the mitochondria, but there also exists an alternative synthesis route for CDP-diacylglycerol that takes place in the endoplasmic reticulum. This second route may supplement this pathway. All membrane-localized enzymes are coloured dark green in the image. First, dihydroxyacetone phosphate (or glycerone phosphate) from glycolysis is used by the cytosolic enzyme glycerol-3-phosphate dehydrogenase [NAD(+)] to synthesize sn-glycerol 3-phosphate. Second, the mitochondrial outer membrane enzyme glycerol-3-phosphate acyltransferase esterifies an acyl-group to the sn-1 position of sn-glycerol 3-phosphate to form 1-acyl-sn-glycerol 3-phosphate (lysophosphatidic acid or LPA). Third, the enzyme 1-acyl-sn-glycerol-3-phosphate acyltransferase converts LPA into phosphatidic acid (PA or 1,2-diacyl-sn-glycerol 3-phosphate) by esterifying an acyl-group to the sn-2 position of the glycerol backbone. PA is then transferred to the inner mitochondrial membrane to continue cardiolipin synthesis. Fourth, magnesium-dependent phosphatidate cytidylyltransferase catalyzes the conversion of PA into CDP-diacylglycerol. Fifth, CDP-diacylglycerol--glycerol-3-phosphate 3-phosphatidyltransferase synthesizes phosphatidylglycerophosphate (PGP). Sixth, phosphatidylglycerophosphatase and protein-tyrosine phosphatase dephosphorylates PGP to form phosphatidylglycerol (PG). Last, cardiolipin synthase catalyzes the synthesis of cardiolipin by transferring a phosphatidyl group from a second CDP-diacylglycerol to PG. It requires a divalent metal cation cofactor.

References
PMID 3027100, PMID 3755721, PMID 3015943, PMID 1721057, PMID 16682971, PMID 16141072